Metabolite Repair in an organism or community that the file does not name
Subsystem of SRR9274903.asm1 (Gibbons-Lab/2021_microbiome_course_data), a genome-scale metabolic model of an organism or community that the file does not name. It holds 8 reactions and 2 genes.
The model file names no subsystems; reactions are grouped by the subsystem or pathway that their identifiers have in BiGG, VMH, KEGG or MetaCyc, so a group may be only a fragment of its pathway.

- H2O + Nicotinamide adenine dinucleotide - reduced => (R)-NADHX in the cytosol. NADH hydratase, encoded by k141_939_219 (can also be spontaneous).
- Adenosine 5'-(3-{5-[(2S)-5-carbamoyl-2-hydroxy-3,4-dihydropyridin-1-yl]-5-deoxy-?-D-ribofuranosyl} dihydrogen diphosphate) <=> (R)-NADHX in the cytosol. NADHX epimerase, encoded by k141_939_197.
- H2O + Nicotinamide adenine dinucleotide - reduced => Adenosine 5'-(3-{5-[(2S)-5-carbamoyl-2-hydroxy-3,4-dihydropyridin-1-yl]-5-deoxy-?-D-ribofuranosyl} dihydrogen diphosphate) in the cytosol. NADH hydratase, encoded by k141_939_219 (can also be spontaneous).
- ADP + Adenosine 5'-(3-{5-[(2S)-5-carbamoyl-2-hydroxy-3,4-dihydropyridin-1-yl]-5-deoxy-?-D-ribofuranosyl} dihydrogen diphosphate) => AMP + H+ + Nicotinamide adenine dinucleotide - reduced + Phosphate in the cytosol. NADHX dehydratase, encoded by k141_939_197.
- H2O + Nicotinamide adenine dinucleotide phosphate - reduced => (R)-NADPHX in the cytosol. NADPH hydratase, encoded by k141_939_219 (can also be spontaneous).
- (R)-NADPHX <=> (S)-NADPHX in the cytosol. NADPHX epimerase, encoded by k141_939_197.
- ADP + (S)-NADPHX => AMP + H+ + Nicotinamide adenine dinucleotide phosphate - reduced + Phosphate in the cytosol. NADPHX dehydratase, encoded by k141_939_197.
- H2O + Nicotinamide adenine dinucleotide phosphate - reduced => (S)-NADPHX in the cytosol. NADPH hydratase, encoded by k141_939_219 (can also be spontaneous).

Genes: k141_939_219, k141_939_197